Arginine and proline metabolism - Staphylococcus aureus subsp. aureus ST228/16035 (MRSA)
KEGG pathway sauq00330
Organism: Staphylococcus aureus subsp. aureus ST228/16035 (MRSA) (Prokaryotes > Bacteria > Bacilli > Staphylococcus)
Genes are placed on KEGG's reference pathway by orthology. The organism may not use every step.
Only part of this genome's gene assignments is listed here.
Class: Metabolism > Amino acid metabolism

Proline metabolism (module M00972, complete in this genome)
1) L-Ornithine <=> L-Glutamate 5-semialdehyde. L-Ornithine + 2-Oxoglutarate <=> L-Glutamate 5-semialdehyde + L-Glutamate (R00667, EC 2.6.1.13). Catalysed by ornithine--oxo-acid transaminase: rocD1 (SAI4T8_1001350), rocD (SAI4T8_1006680).
2) L-Glutamate 5-semialdehyde <=> (S)-1-Pyrroline-5-carboxylate. L-Glutamate 5-semialdehyde <=> (S)-1-Pyrroline-5-carboxylate + H2O (R03314). Non-enzymatic.
3) (S)-1-Pyrroline-5-carboxylate <=> L-Proline. L-Proline + NAD+ <=> (S)-1-Pyrroline-5-carboxylate + NADH + H+ (R01248, EC 1.5.1.2). Catalysed by pyrroline-5-carboxylate reductase: SAI4T8_1010920. Alternatively: L-Proline + NADP+ <=> (S)-1-Pyrroline-5-carboxylate + NADPH + H+ (R01251, EC 1.5.1.2). Catalysed by pyrroline-5-carboxylate reductase: SAI4T8_1010920.
4) L-Proline => (S)-1-Pyrroline-5-carboxylate. L-Proline + Quinone <=> (S)-1-Pyrroline-5-carboxylate + Hydroquinone (R01253, EC 1.5.5.2). Catalysed by proline dehydrogenase: SAI4T8_1012980.

Further reactions
* N4-Acetylaminobutanal => 4-Acetamidobutanoate. N4-Acetylaminobutanal + NAD+ + H2O <=> 4-Acetamidobutanoate + NADH + H+ (R05050, EC 1.2.1.3). Catalysed by aldehyde dehydrogenase (NAD+): SAI4T8_1001200, aldA (SAI4T8_1015640).
* L-Glutamate 5-semialdehyde => L-Glutamate. L-Glutamate 5-semialdehyde + NADP+ + H2O <=> L-Glutamate + NADPH + H+ (R13148, EC 1.2.1.88). Catalysed by 1-pyrroline-5-carboxylate dehydrogenase: rocA (SAI4T8_1019020).
* L-Arginine => L-Ornithine. L-Arginine + H2O <=> L-Ornithine + Urea (R00551, EC 3.5.3.1). Catalysed by arginase: arg (SAI4T8_1016000).
* N(omega)-Hydroxyarginine => Nitric oxide. 2 N(omega)-Hydroxyarginine + Reduced flavodoxin + 2 Oxygen <=> 2 L-Citrulline + 2 Nitric oxide + Oxidized flavodoxin + 2 H2O (R11713, EC 1.14.14.47). Catalysed by nitric-oxide synthase, bacterial: SAI4T8_1014530.
* L-Arginine => N(omega)-Hydroxyarginine. 2 L-Arginine + 2 Reduced flavodoxin + 2 Oxygen <=> 2 N(omega)-Hydroxyarginine + 2 Oxidized flavodoxin + 2 H2O (R11712, EC 1.14.14.47). Catalysed by nitric-oxide synthase, bacterial: SAI4T8_1014530.
* 4-Aminobutyraldehyde => 4-Aminobutanoate. 4-Aminobutyraldehyde + NADP+ + H2O <=> 4-Aminobutanoate + NADPH + H+ (R01986, EC 1.2.1.3). Catalysed by aldehyde dehydrogenase (NAD+): SAI4T8_1001200, aldA.
* 4-Aminobutyraldehyde => 4-Aminobutanoate. 4-Aminobutyraldehyde + NAD+ + H2O <=> 4-Aminobutanoate + NADH + H+ (R02549, EC 1.2.1.3). Catalysed by aldehyde dehydrogenase (NAD+): SAI4T8_1001200, aldA.
* L-Glutamate 5-semialdehyde => L-Glutamate. L-Glutamate 5-semialdehyde + NAD+ + H2O <=> L-Glutamate + NADH + H+ (R00245, EC 1.2.1.88). Catalysed by 1-pyrroline-5-carboxylate dehydrogenase: rocA.
* (S)-1-Pyrroline-5-carboxylate => L-Glutamate. (S)-1-Pyrroline-5-carboxylate + NAD+ + 2 H2O <=> L-Glutamate + NADH + H+ (R00707, EC 1.2.1.88). Catalysed by 1-pyrroline-5-carboxylate dehydrogenase: rocA.
* L-1-Pyrroline-3-hydroxy-5-carboxylate => Hydroxyproline. Hydroxyproline + NAD+ <=> L-1-Pyrroline-3-hydroxy-5-carboxylate + NADH + H+ (R03291, EC 1.5.1.2). Catalysed by pyrroline-5-carboxylate reductase: SAI4T8_1010920.
* L-1-Pyrroline-3-hydroxy-5-carboxylate => Hydroxyproline. Hydroxyproline + NADP+ <=> L-1-Pyrroline-3-hydroxy-5-carboxylate + NADPH + H+ (R03293, EC 1.5.1.2). Catalysed by pyrroline-5-carboxylate reductase: SAI4T8_1010920.
* L-4-Hydroxyglutamate semialdehyde => L-erythro-4-Hydroxyglutamate. L-erythro-4-Hydroxyglutamate + NADH + H+ <=> L-4-Hydroxyglutamate semialdehyde + NAD+ + H2O (R05051, EC 1.2.1.88). Catalysed by 1-pyrroline-5-carboxylate dehydrogenase: rocA.
* L-erythro-4-Hydroxyglutamate => (4R)-4-Hydroxy-2-oxoglutarate. D-Aspartate + (4R)-4-Hydroxy-2-oxoglutarate <=> Oxaloacetate + L-erythro-4-Hydroxyglutamate (R05053, EC 2.6.1.21). Catalysed by D-alanine transaminase: SAI4T8_1012860.
* L-1-Pyrroline-3-hydroxy-5-carboxylate => L-erythro-4-Hydroxyglutamate. L-1-Pyrroline-3-hydroxy-5-carboxylate + NAD+ + 2 H2O <=> L-erythro-4-Hydroxyglutamate + NADH + H+ (R04444, EC 1.2.1.88). Catalysed by 1-pyrroline-5-carboxylate dehydrogenase: rocA.
* L-1-Pyrroline-3-hydroxy-5-carboxylate => L-erythro-4-Hydroxyglutamate. L-1-Pyrroline-3-hydroxy-5-carboxylate + NADP+ + 2 H2O <=> L-erythro-4-Hydroxyglutamate + NADPH + H+ (R04445, EC 1.2.1.88). Catalysed by 1-pyrroline-5-carboxylate dehydrogenase: rocA.

Modules complete in this genome
* Proline degradation, proline => glutamate (M00970)
* Proline metabolism (M00972)
